AGORA2 Escherichia coli P0302293 6: Methionine and cysteine metabolism
Organism: Escherichia coli P0302293 6
20 reactions and 22 genes.

1. Methyltransferase (5MTHCYST), EC 2.1.1.-
   5 Methyltetrahydropteroyltri L glutamate + S-Adenosyl-L-homocysteine + H+ ⇌ S-Adenosyl-L-methionine + Tetrahydropteroyltri L glutamate  (cytosol)
   Genes: ECP03022936_RS04285

2. S-adenosylhomocysteine nucleosidase reversible (AHCYSNS_r), EC 3.2.2.9
   S-Adenosyl-L-homocysteine + H2O ⇌ Adenine + S-Ribosyl-L-homocysteine  (cytosol)
   Genes: ECP03022936_RS23065 and ECP03022936_RS23065

3. S-ribosylhomocysteine cleavage enzyme (RHCCE), EC 4.4.1.21
   S-Ribosyl-L-homocysteine → 4,5-dihydroxy-2,3-pentanedione + L-homocysteine  (cytosol)
   Genes: ECP03022936_RS10085

4. Cystathionine Beta-Synthase (CYSTS), EC 4.2.1.22
   L-homocysteine + L-serine → L-cystathionine + H2O  (cytosol)
   Genes: 1116076.3.2664_5.peg or 1116076.3.2670_5.peg

5. cystathionine b-lyase (CYSTL), EC 4.4.1.8
   L-cystathionine + H2O → L-homocysteine + Ammonium + Pyruvate  (cytosol)
   Genes: 1116076.3.3411_18.peg

6. Methionine Synthase (METS), EC 2.1.1.13
   5-Methyltetrahydrofolate + L-homocysteine → H+ + L-methionine + 5,6,7,8-Tetrahydrofolate  (cytosol)
   Genes: 1116076.3.4405.peg

7. Methionine Adenosyltransferase (METAT), EC 2.5.1.6
   ATP + H2O + L-methionine → S-Adenosyl-L-methionine + phosphate + Diphosphate  (cytosol)
   Genes: ECP03022936_RS08830

8. L-methionine-S-oxide reductase, reversible (METSOXR1r), EC 1.8.4.13, 1.8.4.14
   L-Methionine Sulfoxide + Reduced thioredoxin ⇌ H2O + L-methionine + Oxidized thioredoxin  (cytosol)
   Genes: ECP03022936_RS02360

9. cysteine synthase (Thiosulfate) (CYSS3r), EC 2.5.1.47
   O-Acetyl-L-serine + Reduced thioredoxin + thiosulfate(2-) ⇌ Acetate + L-cysteine + H+ + Sulfite + Oxidized thioredoxin  (cytosol)
   Genes: ECP03022936_RS11470

10. Cysteine Desulfhydrase (CYSDS), EC 4.4.1.1
   L-cysteine + H2O → Hydrogen sulfide + Ammonium + Pyruvate  (cytosol)
   Genes: ECP03022936_RS08150

11. cysteine synthase (CYSS), EC 2.5.1.47
   O-Acetyl-L-serine + Hydrogen sulfide → Acetate + L-cysteine + H+  (cytosol)
   Genes: 1116076.3.2664_5.peg or 1116076.3.2670_5.peg

12. O-Acetyl-L-homoserine succinate-lyase (adding cysteine) (METB1), EC 2.5.1.48
   O-Acetyl-L-homoserine + L-cysteine → Acetate + L-cystathionine + H+  (cytosol)
   Genes: 1116076.3.4336.peg

13. O-succinylhomoserine lyase reversible (SHSL1r), EC 4.2.99.9
   L-cysteine + O-Succinyl-L-homoserine ⇌ L-cystathionine + H+ + Succinate  (cytosol)
   Genes: ECP03022936_RS03705

14. O-succinylhomoserine lyase (elimination), reversible (SHSL4r), EC 4.2.99.9
   H2O + O-Succinyl-L-homoserine ⇌ 2-Oxobutanoate + H+ + Ammonium + Succinate  (cytosol)
   Genes: ECP03022936_RS03705

15. 5 methyltetrahydropteroyltriglutamate homocysteine S methyltransferase (MTHPTGHM), EC 2.1.1.14
   5 Methyltetrahydropteroyltri L glutamate + L-homocysteine → L-methionine + Tetrahydropteroyltri L glutamate  (cytosol)
   Genes: 1116076.3.4217_18.peg

16. homoserine O-succinyltransferase (HSST), EC 2.3.1.46
   L-homoserine + Succinyl-CoA → CoA + O-Succinyl-L-homoserine  (cytosol)
   Genes: 1116076.3.4399.peg

17. RE3009C
   Phosphoadenosine phosphosulfate + Reduced thioredoxin → 2 H+ + adenosine 3,5-bismonophosphate(4-) + Sulfite + Oxidized thioredoxin  (cytosol)
   Genes: unknown gene and ECP03022936_RS09680

18. Serine acetyltransferase (EC 2.3.1.30) (SERATi)
   Acetyl-CoA + L-serine → O-Acetyl-L-serine + CoA  (cytosol)
   Genes: 1116076.3.385_4.peg or 1116076.3.3991_1.peg

19. 2-keto-4-methylthiobutyrate transamination (UNK3), EC 2.6.1.5, 2.6.1.57
   2-keto-4-methylthiobutyrate + L-glutamate → 2-Oxoglutarate + L-methionine  (cytosol)
   Genes: ECP03022936_RS20880

20. L-Serine Ammonia-Lyase Ec:4.3.1.17 (r0060)
   L-serine → Ammonium + Pyruvate  (cytosol)
   Genes: (ECP03022936_RS14440 or ECP03022936_RS07600 or ECP03022936_RS09545) and (ECP03022936_RS09545 or ECP03022936_RS14440 or ECP03022936_RS07600)